# Biosynthesis of nucleotide sugars - Fannyhessea vaginae
KEGG pathway fvg01250
Organism: Fannyhessea vaginae (Prokaryotes > Bacteria > Actinomycetota > Fannyhessea)
The steps and any description are KEGG's general ones. This genome's genes are matched to them by orthology.
Class: Pathway map

UDP-MurNAc biosynthesis, Fru-6P => UDP-MurNAc (module M00995, complete in this genome)
1) D-Fructose 6-phosphate => D-Glucosamine 6-phosphate. L-Glutamine + D-Fructose 6-phosphate <=> L-Glutamate + D-Glucosamine 6-phosphate (R00768, EC 2.6.1.16). Catalysed by glutamine---fructose-6-phosphate transaminase (isomerizing): glmS (I6G91_03150).
2) D-Glucosamine 6-phosphate => alpha-D-Glucosamine 1-phosphate. alpha-D-Glucosamine 1-phosphate <=> D-Glucosamine 6-phosphate (R02060, EC 5.4.2.10). Catalysed by phosphoglucosamine mutase: glmM (I6G91_03810).
3) alpha-D-Glucosamine 1-phosphate => N-Acetyl-alpha-D-glucosamine 1-phosphate. Acetyl-CoA + alpha-D-Glucosamine 1-phosphate <=> CoA + N-Acetyl-alpha-D-glucosamine 1-phosphate (R05332, EC 2.3.1.157). Catalysed by bifunctional UDP-N-acetylglucosamine pyrophosphorylase / glucosamine-1-phosphate N-acetyltransferase: glmU (I6G91_05655).
4) N-Acetyl-alpha-D-glucosamine 1-phosphate => UDP-N-acetyl-alpha-D-glucosamine. UTP + N-Acetyl-alpha-D-glucosamine 1-phosphate <=> Diphosphate + UDP-N-acetyl-alpha-D-glucosamine (R00416, EC 2.7.7.23). Catalysed by bifunctional UDP-N-acetylglucosamine pyrophosphorylase / glucosamine-1-phosphate N-acetyltransferase: glmU.
5) UDP-N-acetyl-alpha-D-glucosamine => UDP-N-acetyl-3-(1-carboxyvinyl)-D-glucosamine. Phosphoenolpyruvate + UDP-N-acetyl-alpha-D-glucosamine <=> UDP-N-acetyl-3-(1-carboxyvinyl)-D-glucosamine + Orthophosphate (R00660, EC 2.5.1.7). Catalysed by UDP-N-acetylglucosamine 1-carboxyvinyltransferase: murA (I6G91_03915).
6) UDP-N-acetyl-3-(1-carboxyvinyl)-D-glucosamine => UDP-N-acetylmuramate. UDP-N-acetylmuramate + NAD+ <=> UDP-N-acetyl-3-(1-carboxyvinyl)-D-glucosamine + NADH + H+ (R03191, EC 1.3.1.98). Catalysed by UDP-N-acetylmuramate dehydrogenase: murB (I6G91_05700). Alternatively: UDP-N-acetylmuramate + NADP+ <=> UDP-N-acetyl-3-(1-carboxyvinyl)-D-glucosamine + NADPH + H+ (R03192, EC 1.3.1.98). Catalysed by UDP-N-acetylmuramate dehydrogenase: murB.

dTDP-L-Rha biosynthesis, Glc-1P => dTDP-L-Rha (module M00793, complete in this genome)
1) D-Glucose 1-phosphate => dTDP-glucose. dTTP + D-Glucose 1-phosphate <=> Diphosphate + dTDP-glucose (R02328, EC 2.7.7.24). Catalysed by glucose-1-phosphate thymidylyltransferase: rfbA (I6G91_02275).
2) dTDP-glucose => dTDP-4-oxo-6-deoxy-D-glucose. dTDP-glucose <=> dTDP-4-oxo-6-deoxy-D-glucose + H2O (R06513, EC 4.2.1.46). Catalysed by dTDP-glucose 4,6-dehydratase: rfbB (I6G91_02265).
3) dTDP-4-oxo-6-deoxy-D-glucose <=> dTDP-4-dehydro-beta-L-rhamnose (R06514, EC 5.1.3.13). Catalysed by dTDP-4-dehydrorhamnose 3,5-epimerase: rfbC (I6G91_02245).
4) dTDP-4-dehydro-beta-L-rhamnose => dTDP-L-rhamnose. dTDP-L-rhamnose + NADP+ <=> dTDP-4-dehydro-beta-L-rhamnose + NADPH + H+ (R02777, EC 1.1.1.133). Catalysed by dTDP-4-dehydrorhamnose reductase: rfbD (I6G91_02270).

UDP-Galf biosynthesis, UDP-Glc => UDP-Galf (module M01004, complete in this genome)
1) UDP-glucose <=> UDP-alpha-D-galactose (R00291, EC 5.1.3.2). Catalysed by UDP-glucose 4-epimerase: galE (I6G91_05675).
2) UDP-alpha-D-galactose <=> UDP-alpha-D-galactofuranose (R00505, EC 5.4.99.9). Catalysed by UDP-galactopyranose mutase: glf (I6G91_01340).

UDP-Glc biosynthesis, Glc => UDP-Glc (module M00549, partly present)
1) alpha-D-Glucose => alpha-D-Glucose 6-phosphate. Reaction R01786 or R02189. No gene is listed for this step.
2) alpha-D-Glucose 6-phosphate => D-Glucose 1-phosphate. D-Glucose 1-phosphate <=> alpha-D-Glucose 6-phosphate (R00959, EC 5.4.2.2). Catalysed by phosphoglucomutase: I6G91_03205.
3) D-Glucose 1-phosphate => UDP-glucose. UTP + D-Glucose 1-phosphate <=> Diphosphate + UDP-glucose (R00289, EC 2.7.7.9). Catalysed by UTP--glucose-1-phosphate uridylyltransferase: I6G91_03905.

Further reactions
* D-Fructose 6-phosphate <=> D-Mannose 6-phosphate. D-Mannose 6-phosphate <=> D-Fructose 6-phosphate (R00772, EC 5.3.1.8). Catalysed by mannose-6-phosphate isomerase: I6G91_00450.
* 1,6-Anhydro-N-acetyl-beta-muramate => N-Acetylmuramic acid 6-phosphate. ATP + 1,6-Anhydro-N-acetyl-beta-muramate + H2O <=> ADP + N-Acetylmuramic acid 6-phosphate (R12755, EC 2.7.1.170). Catalysed by anhydro-N-acetylmuramic acid kinase: I6G91_04465.
* D-Glucose 1-phosphate => ADP-glucose. ATP + D-Glucose 1-phosphate <=> Diphosphate + ADP-glucose (R00948, EC 2.7.7.27). Catalysed by glucose-1-phosphate adenylyltransferase: glgD (I6G91_04560), I6G91_04565.
* alpha-D-Glucose 6-phosphate <=> D-Fructose 6-phosphate (R13199, EC 5.3.1.9). Catalysed by glucose-6-phosphate isomerase: pgi (I6G91_04660).
* UDP-L-arabinose <=> UDP-L-arabinofuranose (R09009, EC 5.4.99.9). Catalysed by UDP-galactopyranose mutase: glf.
* D-Fructose => D-Fructose 6-phosphate. ATP + D-Fructose <=> ADP + D-Fructose 6-phosphate (R00760, EC 2.7.1.4). Catalysed by fructokinase: I6G91_01470.

Modules complete in this genome
* dTDP-L-Rha biosynthesis, Glc-1P => dTDP-L-Rha (M00793)
* UDP-GlcNAc biosynthesis, prokaryotes, Fru-6P => UDP-GlcNAc (M00909)
* UDP-MurNAc biosynthesis, Fru-6P => UDP-MurNAc (M00995)
* UDP-Galf biosynthesis, UDP-Glc => UDP-Galf (M01004)
